Fatty acid biosynthesis in an organism or community that the file does not name
Subsystem of PSTv6 (gregmedlock/psy_recon), a genome-scale metabolic model of an organism or community that the file does not name. It holds 4 reactions and 4 genes.

1. (3R)-3-Hydroxybutanoyl-[acyl-carrier protein]:NADP+ oxidoreductase (rxn05339_c), EC 1.1.1.100, 2.3.1.85, 2.3.1.86
   (R)-3-Hydroxybutanoyl-[acyl-carrier protein] + NADP <-> Acetoacetyl-ACP + H+ + NADPH  (cytosol)
   Genes: PSPTO_3832

2. 2,4-dienoyl-CoA reductase (C8) (rxn13909_c), EC 1.3.1.34
   trans,trans-2,3,4,5-tetradehydroacyl-CoA (C8) + H+ + NADPH <-> Trans-2,3-didehydroacyl-CoA (C8) + NADP  (cytosol)
   Genes: PSPTO_3803

3. Malonyl-ACP decarboxylase (rxn08861_c), EC 2.3.1.39, 2.3.1.85, 2.3.1.86
   Malonyl-acyl-carrierprotein- + H+ -> Acetyl-ACP + CO2  (cytosol)
   Genes: PSPTO_3830

4. 12-methyl-tetra-decanoyl-ACP:[acyl-carrier-protein] transferase (rxn05451_c), EC 2.3.1.0
   12-methyl-tetra-decanoyl-ACP + CoA <-> fa4coa + ACP  (cytosol)
   Genes: PSPTO_3833

Genes: PSPTO_3832, PSPTO_3803, PSPTO_3830, PSPTO_3833